One subsystem of SRR9205838.asm1 (Gibbons-Lab/2021_microbiome_course_data), a genome-scale metabolic model of an organism or community that the file does not name: 18 reactions and 17 genes.
The model file names no subsystems; reactions are grouped by the subsystem or pathway that their identifiers have in BiGG, VMH, KEGG or MetaCyc, so a group may be only a fragment of its pathway.

reaction | equation | compartment | EC | gene rule | PMID
N-Formyl-L-glutamate amidohydrolase | N-Formyl-L-glutamate + H2O => Formate + L-Glutamate + H+ | cytosol | 3.5.1.68 | - | -
Histidinol-phosphate transaminase | L-Glutamate + 3-(Imidazol-4-yl)-2-oxopropyl phosphate => 2-Oxoglutarate + L-Histidinol phosphate | cytosol | 2.6.1.9 | k141_107_6 or k141_145_262 or k141_60_249 | -
Histidinol-phosphatase | H2O + L-Histidinol phosphate => L-Histidinol + Phosphate | cytosol | 3.1.3.15 | k141_114_56 or k141_145_261 | -
Histidinol dehydrogenase, cytosol | H2O + L-Histidinol + 2 Nicotinamide adenine dinucleotide => 3 H+ + L-Histidine + 2 Nicotinamide adenine dinucleotide - reduced | cytosol | 1.1.1.23 | k141_145_263 | -
Histidase r | L-Histidine => Ammonium + Urocanate | cytosol | 4.3.1.3 | k141_34_107 | -
Urocanase | H2O + Urocanate => 4-Imidazolone-5-propanoate | cytosol | 4.2.1.49 | k141_34_111 | -
Imidazolonepropionase | 4-Imidazolone-5-propanoate + H2O => N-Formimidoyl-L-glutamate | cytosol | 3.5.2.7 | k141_34_109 | -
Formimidoyltransferase cyclodeaminase | N-Formimidoyl-L-glutamate + 5,6,7,8-Tetrahydrofolate => 5-Formiminotetrahydrofolate + L-Glutamate | cytosol | 2.1.2.5, 4.3.1.4 | k141_34_110 | -
Histidinol dehydrogenase | H2O + L-Histidinol + 2 Nicotinamide adenine dinucleotide => 3 H+ + L-Histidine + 2 Nicotinamide adenine dinucleotide - reduced | cytosol | 1.1.1.23 | k141_145_263 | -
Histidinol dehydrogenase step (Histidinal forming) | L-Histidinol + Nicotinamide adenine dinucleotide <=> H+ + L-histidinal + Nicotinamide adenine dinucleotide - reduced | cytosol | - | k141_145_263 | -
Histidinol dehydrogenase (histidine forming) | H2O + L-histidinal + Nicotinamide adenine dinucleotide => 2 H+ + L-Histidine + Nicotinamide adenine dinucleotide - reduced | cytosol | - | k141_145_263 | -
Phosphoribosylpyrophosphate synthetase | ATP + Alpha-D-Ribose 5-phosphate <=> AMP + H+ + 5-Phospho-alpha-D-ribose 1-diphosphate | cytosol | 2.7.6.1 | k141_60_476 | -
ATP phosphoribosyltransferase | ATP + 5-Phospho-alpha-D-ribose 1-diphosphate => Diphosphate + 1-(5-Phosphoribosyl)-ATP | cytosol | 2.4.2.17 | k141_145_264 | -
Phosphoribosyl-ATP pyrophosphatase | H2O + 1-(5-Phosphoribosyl)-ATP => H+ + Diphosphate + 1-(5-Phosphoribosyl)-AMP | cytosol | 3.6.1.31 | k141_101_62 or k141_145_129 or k141_145_263 | -
Phosphoribosyl-AMP cyclohydrolase | H2O + 1-(5-Phosphoribosyl)-AMP => 1-(5-Phosphoribosyl)-5-[(5-phosphoribosylamino)methylideneamino]imidazole-4-carboxamide | cytosol | 3.5.4.19 | k141_145_129 or k141_145_263 | -
1-(5-phosphoribosyl)-5-[(5-phosphoribosylamino)methylideneamino)imidazole-4-carboxamide isomerase | 1-(5-Phosphoribosyl)-5-[(5-phosphoribosylamino)methylideneamino]imidazole-4-carboxamide <=> 5-[(5-phospho-1-deoxyribulos-1-ylamino)methylideneamino]-1-(5-phosphoribosyl)imidazole-4-carboxamide | cytosol | 5.3.1.16 | k141_145_130 or k141_145_131 | -
Imidazole-glycerol-3-phosphate synthase | L-Glutamine + 5-[(5-phospho-1-deoxyribulos-1-ylamino)methylideneamino]-1-(5-phosphoribosyl)imidazole-4-carboxamide => 5-Amino-1-(5-Phospho-D-ribosyl)imidazole-4-carboxamide + D-erythro-1-(Imidazol-4-yl)glycerol 3-phosphate + L-Glutamate + H+ | cytosol | 2.4.2.-, 4.1.3.- | k141_145_130 or k141_145_132 or (k141_145_130 and k141_145_132) | -
Imidazoleglycerol-phosphate dehydratase | D-erythro-1-(Imidazol-4-yl)glycerol 3-phosphate => H2O + 3-(Imidazol-4-yl)-2-oxopropyl phosphate | cytosol | 4.2.1.19 | k141_145_261 | -

Genes: k141_145_264, k141_34_110, k141_145_263, k141_34_107, k141_114_56, k141_145_261, k141_107_6, k141_145_262, k141_60_249, k141_145_130, k141_145_132, k141_34_109, k141_145_129, k141_101_62, k141_145_131, k141_60_476, k141_34_111

Subsystem: Histidine metabolism